702439.159 (emmamglass/PATHGENN): Chlorocyclohexane and chlorobenzene degradation
Organism: Prevotella nigrescens F0103
6 reactions and 2 genes.
The model file names no subsystems; reactions are grouped by the subsystem or pathway that their identifiers have in BiGG, VMH, KEGG or MetaCyc, so a group may be only a fragment of its pathway.
Gene identifiers with a prefix, such as thc:TCCBUS3UF1_17280, appear to be sequence matches in KEGG and can belong to other species.

- trans-4-Carboxymethylenebut-2-en-4-olide + H2O <-> Maleylacetate + H+ in the cytosol. 4-carboxymethylenebut-2-en-4-olide lactonohydrolase (EC 3.1.1.45), encoded by thc:TCCBUS3UF1_17280.
- 4-Carboxymethylenebut-2-en-4-olide + H2O <-> H+ + Maleylacetate in the cytosol. 4-Carboxymethylenebut-2-en-4-olide lactonohydrolase (EC 3.1.1.45), encoded by thc:TCCBUS3UF1_17280.
- 2,5-Dichloro-carboxymethylenebut-2-en-4-olide + H2O -> 2,5-Dichloro-4-oxohex-2-enedioate + H+ in the cytosol. 4-carboxymethylenebut-2-en-4-olide lactonohydrolase (EC 3.1.1.45), encoded by thc:TCCBUS3UF1_17280.
- 2,3,5-Trichlorodienelactone + H2O -> 2,3,5-Trichloromaleylacetate + H+ in the cytosol. 2,3,5-trichlorodienelactone lactonohydrolase (EC 3.1.1.45), encoded by thc:TCCBUS3UF1_17280.
- Protoanemonin + H2O <-> cis-Acetylacrylate + H+ in the cytosol. Protoanemonin lactonohydrolase (EC 3.1.1.45), encoded by thc:TCCBUS3UF1_17280.
- Chloroacetic acid + H2O <-> Cl- + H+ + Glycolate in the cytosol. Chloroacetic acid halidohydrolase (EC 3.8.1.2, 3.8.1.3), encoded by cby:CLM_1123.